Organism: Homo sapiens
Category: Metabolic

Description:
A triglyceride (TG, triacylglycerol, TAG, or triacylglyceride) is an ester derived from glycerol and three fatty acids. Triglycerides are the main constituents of body fat in humans and other animals, as well as vegetable fat. They are also present in the blood to enable the bidirectional transference of adipose fat and blood glucose from the liver, and are a major component of human skin oils. (Wikipedia) De novo biosynthesis of triglycerides is also known as the phosphatidic acid pathway, and it is mainly associated with the liver and adipose tissue. All membrane-localized enzymes are coloured dark green in the image. First, dihydroxyacetone phosphate (or glycerone phosphate) from glycolysis is used by the cytosolic enzyme glycerol-3-phosphate dehydrogenase [NAD(+)] to synthesize sn-glycerol 3-phosphate. Second, the mitochondrial outer membrane enzyme glycerol-3-phosphate acyltransferase esterifies an acyl-group to the sn-1 position of sn-glycerol 3-phosphate to form 1-acyl-sn-glycerol 3-phosphate (lysophosphatidic acid or LPA). The next three steps are localized to the endoplasmic reticulum membrane. The enzyme 1-acyl-sn-glycerol-3-phosphate acyltransferase converts LPA into phosphatidic acid (1,2-diacyl-sn-glycerol 3-phosphate) by esterifying an acyl-group to the sn-2 position of the glycerol backbone. Next, magnesium-dependent phosphatidate phosphatase catalyzes the conversion of phosphatidic acid into diacylglycerol. Last, the enzyme diacylglycerol O-acyltransferase synthesizes triacylglycerol from diacylglycerol and a fatty acyl-CoA.

Proteins:
Glycerol-3-phosphate acyltransferase 1, mitochondrial (GPAM, Q9HCL2); Glycerol-3-phosphate dehydrogenase [NAD(+)], cytoplasmic (GPD1, P21695); 1-acyl-sn-glycerol-3-phosphate acyltransferase alpha (AGPAT1, Q99943); Diacylglycerol O-acyltransferase 1 (DGAT1, O75907); Phosphatidate phosphatase LPIN1 (LPIN1, Q14693)

Metabolites:
Coenzyme A; DG(i-20:0/20:0/0:0); Decanoyl-CoA; Dihydroxyacetone phosphate; Eicosanoyl-CoA; Glycerol 3-phosphate; Hydrogen Ion; Isoeicosanoyl-CoA; LPA(i-20:0/0:0); NAD; NADH; PA(i-20:0/20:0); Phosphate; TG(i-20:0/20:0/10:0); Water

Reactions:
1. NADH + Dihydroxyacetone phosphate + Hydrogen Ion => NAD + Glycerol 3-phosphate; catalysed by Glycerol-3-phosphate dehydrogenase [NAD(+)], cytoplasmic (GPD1)
2. Isoeicosanoyl-CoA + Glycerol 3-phosphate => Coenzyme A + LPA(i-20:0/0:0); catalysed by Glycerol-3-phosphate acyltransferase 1, mitochondrial (GPAM)
3. Eicosanoyl-CoA + LPA(i-20:0/0:0) => Coenzyme A + PA(i-20:0/20:0); catalysed by 1-acyl-sn-glycerol-3-phosphate acyltransferase alpha (AGPAT1)
4. Water + PA(i-20:0/20:0) => Phosphate + DG(i-20:0/20:0/0:0); catalysed by Phosphatidate phosphatase LPIN1 (LPIN1)
5. Decanoyl-CoA + DG(i-20:0/20:0/0:0) => Coenzyme A + TG(i-20:0/20:0/10:0); catalysed by Diacylglycerol O-acyltransferase 1 (DGAT1)

Linked pathways:
Glycolysis via Dihydroxyacetone phosphate

References:
PMID 18238778, PMID 21873652, PMID 16214399, PMID 8944226, PMID 24549054, PMID 7772607, PMID 14702039, PMID 17974005

Pathway: De Novo Triacylglycerol Biosynthesis TG(i-20:0/20:0/10:0) (SMP0040098, PW041002)